GCA_014131695.1 (dienerlab/2026_strain_course): S-adenosyl-L-methionine cycle II
Organism: an organism or community that the file does not name
4 reactions and 2 genes.

reaction | equation | compartment | EC | gene rule | PMID
5-Methyltetrahydropteroyltri-L-glutamate:L-homocysteine S-methyltransferase | Homocysteine + 5-Methyltetrahydropteroyltri-L-glutamate → L-Methionine + Tetrahydropteroyltri-L-glutamate | cytosol | 2.1.1.14 | CP036346_1_2011 | -
ATP:L-methionine S-adenosyltransferase | H2O + ATP + L-Methionine → PPi + Phosphate + H+ + S-Adenosyl-L-methionine | cytosol | 2.5.1.6 | CP036346_1_1308 | -
5-methyltetrahydropteroyltri-L-glutamate:L-selenohomocysteine Se-methyltransferase | 5-Methyltetrahydropteroyltri-L-glutamate + Selenohomocysteine ⇌ Tetrahydropteroyltri-L-glutamate + Selenomethionine | cytosol | 2.1.1.14 | CP036346_1_2011 | -
ATP:L-selenomethione S-adenosyltransferase | H2O + ATP + Selenomethionine → PPi + Phosphate + H+ + Se-Adenosylselenomethionine | cytosol | 2.5.1.6 | CP036346_1_1308 | -

Genes: CP036346_1_1308, CP036346_1_2011